AGORA2 Lachnospiraceae bacterium 5 1 57FAA: Starch and sucrose metabolism
Organism: Lachnospiraceae bacterium 5 1 57FAA
8 reactions and 7 genes.
Reactions are grouped by the subsystem they have in other AGORA2 strains.

reaction | equation | compartment | EC | gene rule | PMID
Amylomaltase (maltotriose) | Maltose + maltotriose → D-glucose + Maltotetraose | cytoplasm | 2.4.1.25 | HMPREF0993_RS08395 or HMPREF0993_RS00880 | -
Maltose phosphorylase | Maltose + phosphate ⇌ beta D-Glucose 1-phosphate + D-glucose | cytoplasm | 2.4.1.8 | (HMPREF0993_RS00660 or HMPREF0993_RS16125) and (HMPREF0993_RS00660 or HMPREF0993_RS16125) | -
alpha,alpha-Trehalose:orthophosphate beta-D-glucosyltransferase | phosphate + Trehalose ⇌ beta D-Glucose 1-phosphate + D-glucose | cytoplasm | 2.4.1.64 | (HMPREF0993_RS00660 or HMPREF0993_RS16125) and (HMPREF0993_RS16125 or HMPREF0993_RS00660) | -
Amylomaltase (maltotetraose) | Maltose + Maltotetraose → D-glucose + maltopentaose | cytoplasm | 2.4.1.25 | HMPREF0993_RS08395 or HMPREF0993_RS00880 | -
Amylomaltase (maltopentaose) | Maltose + maltopentaose → D-glucose + Maltohexaose | cytoplasm | 2.4.1.25 | HMPREF0993_RS00880 or HMPREF0993_RS08395 | -
Amylomaltase (maltohexaose) | Maltose + Maltohexaose → D-glucose + maltoheptaose | cytoplasm | 2.4.1.25 | HMPREF0993_RS08395 or HMPREF0993_RS00880 | -
glycogen synthase (ADPGlc) | ADP alpha-D-glucoside(2-) → ADP + Glycogen + H+ | cytoplasm | 2.4.1.21 | HMPREF0993_RS05660 | -
glycogen phosphorylase | Glycogen + phosphate → D-Glucose 1-phosphate | cytoplasm | - | HMPREF0993_RS09855 or HMPREF0993_RS04950 | -